D-Amino acid metabolism - Salinarchaeum sp. IM2453
KEGG pathway saim00470
Organism: Salinarchaeum sp. IM2453 (Prokaryotes > Archaea > Methanobacteriota > Salinarchaeum)
Derived from the reference map by orthology, which does not show that the pathway is active here.
Class: Metabolism > Metabolism of other amino acids

## Reactions
  D-Glutamine => D-Glutamate. D-Glutamine + H2O <=> D-Glutamate + Ammonia (R01579, EC 3.5.1.2). Catalysed by phosphoribosylformylglycinamidine synthase subunit PurQ / glutaminase: purQ (K0C01_07475).
  D-Glutamate => N-Acetyl-D-glutamate. D-Glutamate + Acetyl-CoA <=> N-Acetyl-D-glutamate + CoA (R13096, EC 2.3.1.-). Catalysed by D-glutamate N-acetyltransferase: K0C01_08435.
  N-Acetyl-D-glutamate <=> N-Acetyl-L-glutamate (R13097, EC 5.1.1.25). Catalysed by L-Ala-D/L-Glu epimerase / N-acetyl-D-glutamate racemase: K0C01_08440.
  meso-2,6-Diaminoheptanedioate => L-Lysine. meso-2,6-Diaminoheptanedioate <=> L-Lysine + CO2 (R00451, EC 4.1.1.20). Catalysed by diaminopimelate decarboxylase: lysA (K0C01_01755).
